Selenocompound metabolism - Cereibacter sphaeroides ATCC 17025
KEGG pathway rsq00450
Organism: Cereibacter sphaeroides ATCC 17025 (Prokaryotes > Bacteria > Alphaproteobacteria > Cereibacter)
Projected from a reference pathway through KEGG orthologs, so not all of it need apply to this organism.
Class: Metabolism > Metabolism of other amino acids

Reactions:
L-Selenocysteine => L-Alanine + Hydrogen selenide. L-Selenocysteine + Reduced acceptor <=> Hydrogen selenide + L-Alanine + Acceptor (R03599, EC 4.4.1.16). Catalysed by cysteine desulfurase / selenocysteine lyase: Rsph17025_0754, Rsph17025_2356.
Hydrogen selenide => Selenophosphoric acid. ATP + Hydrogen selenide + H2O <=> AMP + Selenophosphoric acid + Orthophosphate (R03595, EC 2.7.9.3). Catalysed by selenide, water dikinase: Rsph17025_3250.
Selenate => Adenylyl selenate. ATP + Selenate <=> Diphosphate + Adenylyl selenate (R04929, EC 2.7.7.4). Catalysed by sulfate adenylyltransferase: Rsph17025_0255.
L-Selenocysteine => L-Selenocystathionine. O-Phosphorylhomoserine + L-Selenocysteine <=> L-Selenocystathionine + Orthophosphate (R04944, EC 2.5.1.48). Catalysed by cystathionine gamma-synthase: Rsph17025_0780, Rsph17025_4330.
L-Selenocystathionine => Selenohomocysteine. L-Selenocystathionine + H2O <=> Selenohomocysteine + Ammonia + Pyruvate (R04941, EC 4.4.1.13). Catalysed by cysteine-S-conjugate beta-lyase: Rsph17025_0147.
Selenohomocysteine => L-Selenomethionine. Selenohomocysteine + 5-Methyltetrahydropteroyltri-L-glutamate <=> L-Selenomethionine + Tetrahydropteroyltri-L-glutamate (R09365, EC 2.1.1.13). Catalysed by 5-methyltetrahydrofolate--homocysteine methyltransferase: Rsph17025_0709, Rsph17025_1028, Rsph17025_3657, Rsph17025_3658.
L-Selenomethionine => Selenomethionyl-tRNA(Met). ATP + L-Selenomethionine + tRNA(Met) <=> AMP + Diphosphate + Selenomethionyl-tRNA(Met) (R04773, EC 6.1.1.10). Catalysed by methionyl-tRNA synthetase: Rsph17025_2349.
L-Selenocysteine => L-Selenocystathionine. O-Succinyl-L-homoserine + L-Selenocysteine <=> L-Selenocystathionine + Succinate (R04946, EC 2.5.1.48). Catalysed by cystathionine gamma-synthase: Rsph17025_0780, Rsph17025_4330.
Selenite => Hydrogen selenide. Hydrogen selenide + 3 NADP+ + 3 H2O <=> Selenite + 3 NADPH + 5 H+ (R03596, EC 1.8.1.9). Catalysed by thioredoxin reductase (NADPH): Rsph17025_2891, Rsph17025_0256.
Methylselenic acid => Methaneselenol. 2 NADPH + 2 H+ + Methylselenic acid <=> 2 NADP+ + 2 H2O + Methaneselenol (R09372, EC 1.8.1.9). Catalysed by thioredoxin reductase (NADPH): Rsph17025_2891, Rsph17025_0256.
